One subsystem of Escherichia coli str. K-12 substr. MG1655 (brsynth/rpExtractSink), a genome-scale metabolic model of Escherichia coli K-12: 34 reactions and 33 genes.
The model file names no subsystems; reactions are grouped by the subsystem or pathway that their identifiers have in BiGG, VMH, KEGG or MetaCyc, so a group may be only a fragment of its pathway.

1. R2CD3DC0D
   2 Fe(3+) + FADH2 -> 3 H(+) + 2 Fe(2+) + FAD  (cytoplasm)
   Genes: FRE_ECOLI
   Rhea 30155, 30156; MetaNetX MNXR99524

2. R377E8F96
   L-aspartate + menaquinone-8 -> menaquinol-8 + iminosuccinate  (cytoplasm)
   Genes: NADB_ECOLI
   Rhea 29191, 29192; MetaNetX MNXR96092

3. R500176AE, EC 2.1.2.11
   (6R)-5,10-methylenetetrahydrofolate + H2O + 3-methyl-2-oxobutanoate -> (6S)-5,6,7,8-tetrahydrofolate + 2-dehydropantoate  (cytoplasm)
   Genes: PANB_ECOLI
   Rhea 11824, 11825; MetaNetX MNXR101702

4. R5148B89F, EC 1.5.1.3
   H(+) + 7,8-dihydrofolate + NADPH <-> NADP(+) + (6S)-5,6,7,8-tetrahydrofolate  (cytoplasm)
   Genes: DYR_ECOLI or FOLM_ECOLI
   Rhea 15009, 15010; MetaNetX MNXR97401

5. R5695C0B8
   2 6-methoxy-3-methyl-2-all-trans-octaprenyl-1,4-benzoquinol + O2 -> 2 3-demethylubiquinol-8  (cytoplasm)
   Genes: UBIF_ECOLI
   MetaNetX MNXR138669

6. R6FF5408E
   1-deoxy-D-xylulose + ATP -> H(+) + 1-deoxy-D-xylulose 5-phosphate + ADP  (cytoplasm)
   Genes: XYLB_ECOLI
   Rhea 27990, 27991; MetaNetX MNXR97832

7. R3E27852A
   ATP + L-cysteine + 1-deoxy-D-xylulose 5-phosphate + L-tyrosine -> H(+) + p-hydroxybenzyl alcohol + diphosphate + CO2 + AMP + H2O + L-alanine + 4-methyl-5-(2-phosphonooxyethyl)-thiazole  (cytoplasm)
   Genes: ISCS_ECOLI and THIF_ECOLI and THIG_ECOLI and THIH_ECOLI and THII_ECOLI and THIS_ECOLI
   MetaNetX MNXR104858

8. RF3FB9D3D
   pyridoxal 5'-phosphate + L-alanine -> pyruvate + pyridoxamine 5'-phosphate  (cytoplasm)
   Genes: GLYA_ECOLI or LTAE_ECOLI
   Rhea 30023, 30024; MetaNetX MNXR95699

9. R6CA3DF3D
   1-deoxy-D-xylulose 5-phosphate + 4-(phosphonooxy)-L-threonine + NAD(+) -> H(+) + NADH + CO2 + 2 H2O + pyridoxine 5'-phosphate(2-) + phosphate  (cytoplasm)
   Genes: PDXA_ECOLI and PDXJ_ECOLI
   MetaNetX MNXR102439

10. RBE94C281
   pyridoxine 5'-phosphate(2-) + NAD(+) -> H(+) + NADH + pyridoxal 5'-phosphate  (cytoplasm)
   MetaNetX MNXR102437

11. RA137E288
   D-alanine + pyridoxal 5'-phosphate -> pyruvate + pyridoxamine 5'-phosphate  (cytoplasm)
   Genes: GLYA_ECOLI or LTAE_ECOLI
   Rhea 28562, 28563; KEGG R01147; MetaNetX MNXR95697

12. R76A7D1B7, EC 3.2.2.14
   H2O + beta-nicotinamide D-ribonucleotide -> H(+) + alpha-D-ribose 5-phosphate + nicotinamide  (cytoplasm)
   MetaNetX MNXR101971

13. R7D34F7B5, EC 1.3.3.4
   protoporphyrinogen IX + 3 fumarate -> 3 succinate + protoporphyrin IX  (cytoplasm)
   Genes: HEMG_ECOLI
   MetaNetX MNXR103130

14. R9ADE9E71
   N-(2,3-dihydroxybenzoyl)-L-serine + H2O -> 2,3-dihydroxybenzoate + L-serine  (cytoplasm)
   MetaNetX MNXR97370

15. RD2E299AE
   diphosphate + L-seryl-AMP <-> ATP + L-serine  (cytoplasm)
   Genes: ENTF_ECOLI
   Rhea 28570, 28571; MetaNetX MNXR104332

16. R9B687FDF, EC 4.1.3.36
   2-succinylbenzoyl-CoA -> CoA + 1,4-dihydroxy-2-naphthoate  (cytoplasm)
   Genes: MENB_ECOLI
   Rhea 15525, 15526; KEGG R04150; MetaNetX MNXR102012

17. RA7EA0AE1
   4-amino-2-methyl-5-(diphosphonooxymethyl)pyrimidine + H2O -> H(+) + 4-amino-2-methyl-5-(phosphooxymethyl)pyrimidine + phosphate  (cytoplasm)
   Genes: COF_ECOLI or NUDJ_ECOLI
   Rhea 27914, 27915; MetaNetX MNXR94806

18. RC1690D24
   H(+) + NADH + biotinate sulfoxide -> H2O + biotin + NAD(+)  (cytoplasm)
   Genes: BISC_ECOLI
   Rhea 30531, 30532; MetaNetX MNXR96325

19. R4FE1241B
   2-methoxy-6-(all-trans-octaprenyl)phenol + 3 H2O + 2 ATP + NAD(+) -> 3 H(+) + NADH + 2 ADP + 2 phosphate + 2-methoxy-6-all-trans-octaprenyl-1,4-benzoquinol  (cytoplasm)
   MetaNetX MNXR138672

20. R64ACC4A3
   5-amino-1-(5-phospho-D-ribosyl)imidazole + H2O + NAD(+) -> 4 H(+) + NADH + 2 formate + 4-amino-2-methyl-5-(phosphooxymethyl)pyrimidine  (cytoplasm)
   Genes: THIC_ECOLI
   MetaNetX MNXR95826

21. RB64D3F65
   6-methoxy-3-methyl-2-all-trans-octaprenyl-1,4-benzoquinol + 3 H2O + 2 ATP + NAD(+) -> 3 H(+) + NADH + 3-demethylubiquinol-8 + 2 ADP + 2 phosphate  (cytoplasm)
   MetaNetX MNXR138670

22. RE6A6232B
   2-all-trans-octaprenylphenol + 3 H2O + 2 ATP + NAD(+) -> 3 H(+) + NADH + 3-(all-trans-octaprenyl)benzene-1,2-diol + 2 ADP + 2 phosphate  (cytoplasm)
   MetaNetX MNXR102204

23. RC7C6E827, EC 2.5.1.-
   H2O + heme b + (2E,6E)-farnesyl diphosphate -> diphosphate + ferroheme o  (cytoplasm)
   Genes: CYOE_ECOLI
   Rhea 28070, 28071; MetaNetX MNXR100596

24. RC9621EAE
   2 2-methoxy-6-(all-trans-octaprenyl)phenol + O2 -> 2 2-methoxy-6-all-trans-octaprenyl-1,4-benzoquinol  (cytoplasm)
   Genes: UBIH_ECOLI
   MetaNetX MNXR138671

25. RD2BFB6BF
   NADH + 2-C-methyl-D-erythritol 2,4-cyclic diphosphate -> H2O + (2E)-4-hydroxy-3-methylbut-2-enyl diphosphate + NAD(+)  (cytoplasm)
   Genes: ISPG_ECOLI
   MetaNetX MNXR101448

26. RD864092B, EC 2.8.1.6
   dethiobiotin + S-adenosyl-L-methionine + sulfur -> H(+) + biotin + 5'-deoxyadenosine + L-methionine  (cytoplasm)
   Genes: BIOB_ECOLI
   MetaNetX MNXR138149

27. R8415DF7F
   H2O + 5'-deoxyadenosine -> adenine + 5-deoxy-D-ribose  (cytoplasm)
   Genes: MTNN_ECOLI
   Rhea 29859, 29860; MetaNetX MNXR95069

28. RDB076E1F
   2 2-all-trans-octaprenylphenol + O2 -> 2 3-(all-trans-octaprenyl)benzene-1,2-diol  (cytoplasm)
   Genes: UBIB_ECOLI
   MetaNetX MNXR102203

29. RDB6A33F5
   ubiquinone-8 + L-aspartate -> ubiquinol-8 + iminosuccinate  (cytoplasm)
   Genes: NADB_ECOLI
   Rhea 28683, 28684; MetaNetX MNXR96091

30. RDE64FF28
   3 L-seryl-AMP + 3 2,3-dihydroxybenzoyl 5'-adenylate -> 7 H(+) + 6 AMP + enterobactin  (cytoplasm)
   Genes: ENTD_ECOLI
   Rhea 28566, 28567; MetaNetX MNXR97933

31. RFED72914
   L-aspartate + fumarate -> succinate + iminosuccinate  (cytoplasm)
   Genes: NADB_ECOLI
   Rhea 30043, 30044; MetaNetX MNXR96093

32. R3BE9A5B, EC 4.1.1.71
   2 H(+) + 2-oxoglutarate + thiamine diphosphate -> CO2 + Succinatesemialdehyde-thiamindiphosphateanion  (cytoplasm)
   Genes: MEND_ECOLI
   MetaNetX MNXR102244

33. R79ABADDC
   isochorismate + Succinatesemialdehyde-thiamindiphosphateanion -> H(+) + (1S,6R)-2-succinyl-6-hydroxycyclohexa-2,4-diene-1-carboxylic acid + pyruvate + thiamine diphosphate  (cytoplasm)
   Genes: MEND_ECOLI
   MetaNetX MNXR104371

34. R477EF152, EC 4.2.1.113
   (1S,6R)-2-succinyl-6-hydroxycyclohexa-2,4-diene-1-carboxylic acid -> 2-succinatobenzoate + H2O  (cytoplasm)
   Genes: MENC_ECOLI
   MetaNetX MNXR104613

Genes: FRE_ECOLI, NADB_ECOLI, MEND_ECOLI, ISCS_ECOLI, THIF_ECOLI, THIG_ECOLI, THIH_ECOLI, THII_ECOLI, THIS_ECOLI, MENC_ECOLI, PANB_ECOLI, DYR_ECOLI, FOLM_ECOLI, UBIF_ECOLI, THIC_ECOLI, PDXA_ECOLI, PDXJ_ECOLI, XYLB_ECOLI, HEMG_ECOLI, MTNN_ECOLI, MENB_ECOLI, GLYA_ECOLI, LTAE_ECOLI, COF_ECOLI, NUDJ_ECOLI, BISC_ECOLI, CYOE_ECOLI, UBIH_ECOLI, ISPG_ECOLI, ENTF_ECOLI, BIOB_ECOLI, UBIB_ECOLI, ENTD_ECOLI

Subsystem: Cofactor and Prosthetic Group Biosynthesis